folate transformations I in Eubacterium limosum
Subsystem of Generated by homology with MetaCyc database (JunGeng/Microbiota-D3), a genome-scale metabolic model of Eubacterium limosum. It holds 6 reactions and 9 genes.

reaction | equation | compartment | EC | gene rule | PMID
cob(I)alamin-dependent methionine synthase | 5-METHYL-THF-GLU-N + L-homocysteine → L-methionine + H4PteGlun | system | 2.1.1.13 | B2M23_RS08220 [WP_038352917.1] | -
serine hydroxymethyltransferase;5,10-methylenetetrahydrofolate:glycine hydroxymethyltransferase | L-serine + H4PteGlun ⇌ glycine + (-)CH2H4folate + H2O | system | 2.1.2.1 | B2M23_RS00495 [WP_038350852.1] or B2M23_RS12055 [WP_038352165.1] or B2M23_RS10175 [WP_038352610.1] | -
5,10-methylenetetrahydrofolate reductase;methylene tetrahydrofolate reductase | (-)CH2H4folate + NADH + H+ → 5-METHYL-THF-GLU-N + NAD+ | system | 1.5.1.20 | B2M23_RS18540 [WP_038351520.1] or WP_081571099.1 | -
NADP-dependent methylene tetrahydrofolate dehydrogenase;NADP+-dependent methylenetetrahydrofolate dehydrogenase;NADP-dependent methylenetetrahydrofolate dehydrogenase;5,10-methylenetetrahydrofolate:NADP+ oxidoreductase | (-)CH2H4folate + NADP+ ⇌ 5-10-METHENYL-THF-GLU-N + NADPH | system | 1.5.1.5 | B2M23_RS04835 [WP_038351867.1] | -
methenyl tetrahydrofolate cyclohydrolase;methenyltetrahydrofolate cyclohydrolase;5,10-methenyltetrahydrofolate 5-hydrolase (decyclizing);5,10-methenyl-tetrahydropteroyl-[gamma-Glu] 5-hydrolase (decyclizing) | 5-10-METHENYL-THF-GLU-N + H2O ⇌ FORMYL-THF-GLU-N + H+ | system | 3.5.4.9 | B2M23_RS04835 [WP_038351867.1] or B2M23_RS04830 [WP_038351868.1] | -
formate--tetrahydrofolate ligase;formate:tetrahydrofolate ligase;formyltetrahydrofolate synthetase;formate:tetrahydropteroylpolyglutamate ligase;formate-tetrahydrofolate ligase | ATP + formate + H4PteGlun ⇌ ADP + FORMYL-THF-GLU-N + phosphate | system | 6.3.4.3 | B2M23_RS04825 [WP_038351869.1] | -

Genes: B2M23_RS08220, B2M23_RS00495, B2M23_RS12055, B2M23_RS10175, B2M23_RS04825, B2M23_RS18540, WP_081571099.1, B2M23_RS04835, B2M23_RS04830